Metabolic pathways - Alicyclobacillus acidocaldarius subsp. acidocaldarius DSM 446 (part 1 of 7)
KEGG pathway aac01100
Organism: Alicyclobacillus acidocaldarius subsp. acidocaldarius DSM 446 (Prokaryotes > Bacteria > Bacilli > Alicyclobacillus)
The steps and any description are KEGG's general ones. This genome's genes are matched to them by orthology.
Class: Pathway map

Fatty acid biosynthesis, elongation (module M00083, complete in this genome)
Step 1: Acetyl-[acyl-carrier protein] + Malonyl-[acyl-carrier protein] <=> Acetoacetyl-[acp]. Acetyl-[acyl-carrier protein] + Malonyl-[acyl-carrier protein] <=> Acetoacetyl-[acp] + CO2 + Acyl-carrier protein (R04355, EC 2.3.1.179). Catalysed by 3-oxoacyl-[acyl-carrier-protein] synthase II: Aaci_1346, Aaci_2413.
Step 2: Acetoacetyl-[acp] <=> (3R)-3-Hydroxybutanoyl-[acyl-carrier protein]. (3R)-3-Hydroxybutanoyl-[acyl-carrier protein] + NADP+ <=> Acetoacetyl-[acp] + NADPH + H+ (R04533, EC 1.1.1.100). Catalysed by 3-oxoacyl-[acyl-carrier protein] reductase: Aaci_0146, Aaci_0156, Aaci_0216, Aaci_1266, Aaci_1344, Aaci_2067.
Step 3: (3R)-3-Hydroxybutanoyl-[acyl-carrier protein] <=> But-2-enoyl-[acyl-carrier protein]. (3R)-3-Hydroxybutanoyl-[acyl-carrier protein] <=> But-2-enoyl-[acyl-carrier protein] + H2O (R04428, EC 4.2.1.59). Catalysed by 3-hydroxyacyl-[acyl-carrier-protein] dehydratase: Aaci_2745.
Step 4: But-2-enoyl-[acyl-carrier protein] <=> Butyryl-[acp]. Butyryl-[acp] + NAD+ <=> But-2-enoyl-[acyl-carrier protein] + NADH + H+ (R04429, EC 1.3.1.9). Catalysed by enoyl-[acyl-carrier protein] reductase I: Aaci_0980. Alternatively: Butyryl-[acp] + NADP+ <=> But-2-enoyl-[acyl-carrier protein] + NADPH + H+ (R04430, EC 1.3.1.10, 1.3.1.104). Catalysed by enoyl-[acyl-carrier protein] reductase I: Aaci_0980; enoyl-[acyl-carrier protein] reductase III: Aaci_2398, Aaci_2412.
Step 5: Butyryl-[acp] + Malonyl-[acyl-carrier protein] <=> 3-Oxohexanoyl-[acp]. Butyryl-[acp] + Malonyl-[acyl-carrier protein] <=> 3-Oxohexanoyl-[acp] + CO2 + Acyl-carrier protein (R04952, EC 2.3.1.179). Catalysed by 3-oxoacyl-[acyl-carrier-protein] synthase II: Aaci_1346, Aaci_2413.
Step 6: 3-Oxohexanoyl-[acp] <=> (3R)-3-Hydroxyhexanoyl-[acyl-carrier protein]. (3R)-3-Hydroxyhexanoyl-[acyl-carrier protein] + NADP+ <=> 3-Oxohexanoyl-[acp] + NADPH + H+ (R04953, EC 1.1.1.100). Catalysed by 3-oxoacyl-[acyl-carrier protein] reductase: Aaci_0146, Aaci_0156, Aaci_0216, Aaci_1266, Aaci_1344, Aaci_2067.
Step 7: (3R)-3-Hydroxyhexanoyl-[acyl-carrier protein] <=> trans-Hex-2-enoyl-[acp]. (3R)-3-Hydroxyhexanoyl-[acyl-carrier protein] <=> trans-Hex-2-enoyl-[acp] + H2O (R04954, EC 4.2.1.59). Catalysed by 3-hydroxyacyl-[acyl-carrier-protein] dehydratase: Aaci_2745.
Step 8: trans-Hex-2-enoyl-[acp] <=> Hexanoyl-[acp]. Hexanoyl-[acp] + NAD+ <=> trans-Hex-2-enoyl-[acp] + NADH + H+ (R04955, EC 1.3.1.9). Catalysed by enoyl-[acyl-carrier protein] reductase I: Aaci_0980. Alternatively: Hexanoyl-[acp] + NADP+ <=> trans-Hex-2-enoyl-[acp] + NADPH + H+ (R04956, EC 1.3.1.10, 1.3.1.104). Catalysed by enoyl-[acyl-carrier protein] reductase I: Aaci_0980; enoyl-[acyl-carrier protein] reductase III: Aaci_2398, Aaci_2412.
Step 9: Hexanoyl-[acp] + Malonyl-[acyl-carrier protein] <=> 3-Oxooctanoyl-[acp]. Hexanoyl-[acp] + Malonyl-[acyl-carrier protein] <=> 3-Oxooctanoyl-[acp] + CO2 + Acyl-carrier protein (R04957, EC 2.3.1.179). Catalysed by 3-oxoacyl-[acyl-carrier-protein] synthase II: Aaci_1346, Aaci_2413.
Step 10: 3-Oxooctanoyl-[acp] <=> (3R)-3-Hydroxyoctanoyl-[acyl-carrier protein]. (3R)-3-Hydroxyoctanoyl-[acyl-carrier protein] + NADP+ <=> 3-Oxooctanoyl-[acp] + NADPH + H+ (R04536, EC 1.1.1.100). Catalysed by 3-oxoacyl-[acyl-carrier protein] reductase: Aaci_0146, Aaci_0156, Aaci_0216, Aaci_1266, Aaci_1344, Aaci_2067.
Step 11: (3R)-3-Hydroxyoctanoyl-[acyl-carrier protein] <=> trans-Oct-2-enoyl-[acp]. (3R)-3-Hydroxyoctanoyl-[acyl-carrier protein] <=> trans-Oct-2-enoyl-[acp] + H2O (R04537, EC 4.2.1.59). Catalysed by 3-hydroxyacyl-[acyl-carrier-protein] dehydratase: Aaci_2745.
Step 12: trans-Oct-2-enoyl-[acp] <=> Octanoyl-[acp]. Octanoyl-[acp] + NAD+ <=> trans-Oct-2-enoyl-[acp] + NADH + H+ (R04958, EC 1.3.1.9). Catalysed by enoyl-[acyl-carrier protein] reductase I: Aaci_0980. Alternatively: Octanoyl-[acp] + NADP+ <=> trans-Oct-2-enoyl-[acp] + NADPH + H+ (R04959, EC 1.3.1.10, 1.3.1.104). Catalysed by enoyl-[acyl-carrier protein] reductase I: Aaci_0980; enoyl-[acyl-carrier protein] reductase III: Aaci_2398, Aaci_2412.
Step 13: Octanoyl-[acp] + Malonyl-[acyl-carrier protein] <=> 3-Oxodecanoyl-[acp]. Octanoyl-[acp] + Malonyl-[acyl-carrier protein] <=> 3-Oxodecanoyl-[acp] + CO2 + Acyl-carrier protein (R04960, EC 2.3.1.179). Catalysed by 3-oxoacyl-[acyl-carrier-protein] synthase II: Aaci_1346, Aaci_2413.
Step 14: 3-Oxodecanoyl-[acp] <=> (3R)-3-Hydroxydecanoyl-[acyl-carrier protein]. (3R)-3-Hydroxydecanoyl-[acyl-carrier protein] + NADP+ <=> 3-Oxodecanoyl-[acp] + NADPH (R04534, EC 1.1.1.100). Catalysed by 3-oxoacyl-[acyl-carrier protein] reductase: Aaci_0146, Aaci_0156, Aaci_0216, Aaci_1266, Aaci_1344, Aaci_2067.
Step 15: (3R)-3-Hydroxydecanoyl-[acyl-carrier protein] <=> trans-Dec-2-enoyl-[acp]. (3R)-3-Hydroxydecanoyl-[acyl-carrier protein] <=> trans-Dec-2-enoyl-[acp] + H2O (R04535, EC 4.2.1.59). Catalysed by 3-hydroxyacyl-[acyl-carrier-protein] dehydratase: Aaci_2745.
Step 16: trans-Dec-2-enoyl-[acp] <=> Decanoyl-[acp]. Decanoyl-[acp] + NAD+ <=> trans-Dec-2-enoyl-[acp] + NADH + H+ (R04961, EC 1.3.1.9). Catalysed by enoyl-[acyl-carrier protein] reductase I: Aaci_0980. Alternatively: Decanoyl-[acp] + NADP+ <=> trans-Dec-2-enoyl-[acp] + NADPH + H+ (R04962, EC 1.3.1.10, 1.3.1.104). Catalysed by enoyl-[acyl-carrier protein] reductase I: Aaci_0980; enoyl-[acyl-carrier protein] reductase III: Aaci_2398, Aaci_2412.
Step 17: Decanoyl-[acp] + Malonyl-[acyl-carrier protein] <=> 3-Oxododecanoyl-[acp]. Decanoyl-[acp] + Malonyl-[acyl-carrier protein] <=> 3-Oxododecanoyl-[acp] + CO2 + Acyl-carrier protein (R04963, EC 2.3.1.179). Catalysed by 3-oxoacyl-[acyl-carrier-protein] synthase II: Aaci_1346, Aaci_2413.
Step 18: 3-Oxododecanoyl-[acp] <=> (3R)-3-Hydroxydodecanoyl-[acyl-carrier protein]. (3R)-3-Hydroxydodecanoyl-[acyl-carrier protein] + NADP+ <=> 3-Oxododecanoyl-[acp] + NADPH + H+ (R04964, EC 1.1.1.100). Catalysed by 3-oxoacyl-[acyl-carrier protein] reductase: Aaci_0146, Aaci_0156, Aaci_0216, Aaci_1266, Aaci_1344, Aaci_2067.
Step 19: (3R)-3-Hydroxydodecanoyl-[acyl-carrier protein] <=> trans-Dodec-2-enoyl-[acp]. (3R)-3-Hydroxydodecanoyl-[acyl-carrier protein] <=> trans-Dodec-2-enoyl-[acp] + H2O (R04965, EC 4.2.1.59). Catalysed by 3-hydroxyacyl-[acyl-carrier-protein] dehydratase: Aaci_2745.
Step 20: trans-Dodec-2-enoyl-[acp] <=> Dodecanoyl-[acyl-carrier protein]. Dodecanoyl-[acyl-carrier protein] + NAD+ <=> trans-Dodec-2-enoyl-[acp] + NADH + H+ (R04724, EC 1.3.1.9). Catalysed by enoyl-[acyl-carrier protein] reductase I: Aaci_0980. Alternatively: Dodecanoyl-[acyl-carrier protein] + NADP+ <=> trans-Dodec-2-enoyl-[acp] + NADPH + H+ (R04725, EC 1.3.1.10, 1.3.1.104). Catalysed by enoyl-[acyl-carrier protein] reductase I: Aaci_0980; enoyl-[acyl-carrier protein] reductase III: Aaci_2398, Aaci_2412.
Step 21: Dodecanoyl-[acyl-carrier protein] + Malonyl-[acyl-carrier protein] <=> 3-Oxotetradecanoyl-[acp]. Dodecanoyl-[acyl-carrier protein] + Malonyl-[acyl-carrier protein] <=> 3-Oxotetradecanoyl-[acp] + CO2 + Acyl-carrier protein (R04726, EC 2.3.1.179). Catalysed by 3-oxoacyl-[acyl-carrier-protein] synthase II: Aaci_1346, Aaci_2413.
Step 22: 3-Oxotetradecanoyl-[acp] <=> (3R)-3-Hydroxytetradecanoyl-[acyl-carrier protein]. (3R)-3-Hydroxytetradecanoyl-[acyl-carrier protein] + NADP+ <=> 3-Oxotetradecanoyl-[acp] + NADPH + H+ (R04566, EC 1.1.1.100). Catalysed by 3-oxoacyl-[acyl-carrier protein] reductase: Aaci_0146, Aaci_0156, Aaci_0216, Aaci_1266, Aaci_1344, Aaci_2067.
Step 23: (3R)-3-Hydroxytetradecanoyl-[acyl-carrier protein] <=> trans-Tetradec-2-enoyl-[acp]. (3R)-3-Hydroxytetradecanoyl-[acyl-carrier protein] <=> trans-Tetradec-2-enoyl-[acp] + H2O (R04568, EC 4.2.1.59). Catalysed by 3-hydroxyacyl-[acyl-carrier-protein] dehydratase: Aaci_2745.
Step 24: trans-Tetradec-2-enoyl-[acp] <=> Tetradecanoyl-[acp]. Tetradecanoyl-[acp] + NAD+ <=> trans-Tetradec-2-enoyl-[acp] + NADH + H+ (R04966, EC 1.3.1.9). Catalysed by enoyl-[acyl-carrier protein] reductase I: Aaci_0980. Alternatively: Tetradecanoyl-[acp] + NADP+ <=> trans-Tetradec-2-enoyl-[acp] + NADPH + H+ (R04967, EC 1.3.1.10, 1.3.1.104). Catalysed by enoyl-[acyl-carrier protein] reductase I: Aaci_0980; enoyl-[acyl-carrier protein] reductase III: Aaci_2398, Aaci_2412.
Step 25: Tetradecanoyl-[acp] + Malonyl-[acyl-carrier protein] <=> 3-Oxohexadecanoyl-[acp]. Tetradecanoyl-[acp] + Malonyl-[acyl-carrier protein] <=> 3-Oxohexadecanoyl-[acp] + CO2 + Acyl-carrier protein (R04968, EC 2.3.1.179). Catalysed by 3-oxoacyl-[acyl-carrier-protein] synthase II: Aaci_1346, Aaci_2413.
Step 26: 3-Oxohexadecanoyl-[acp] <=> (3R)-3-Hydroxypalmitoyl-[acyl-carrier protein]. (3R)-3-Hydroxypalmitoyl-[acyl-carrier protein] + NADP+ <=> 3-Oxohexadecanoyl-[acp] + NADPH + H+ (R04543, EC 1.1.1.100). Catalysed by 3-oxoacyl-[acyl-carrier protein] reductase: Aaci_0146, Aaci_0156, Aaci_0216, Aaci_1266, Aaci_1344, Aaci_2067.
Step 27: (3R)-3-Hydroxypalmitoyl-[acyl-carrier protein] <=> trans-Hexadec-2-enoyl-[acp]. (3R)-3-Hydroxypalmitoyl-[acyl-carrier protein] <=> trans-Hexadec-2-enoyl-[acp] + H2O (R04544, EC 4.2.1.59). Catalysed by 3-hydroxyacyl-[acyl-carrier-protein] dehydratase: Aaci_2745.
Step 28: trans-Hexadec-2-enoyl-[acp] <=> Hexadecanoyl-[acp]. Hexadecanoyl-[acp] + NAD+ <=> trans-Hexadec-2-enoyl-[acp] + NADH + H+ (R04969, EC 1.3.1.9). Catalysed by enoyl-[acyl-carrier protein] reductase I: Aaci_0980. Alternatively: Hexadecanoyl-[acp] + NADP+ <=> trans-Hexadec-2-enoyl-[acp] + NADPH + H+ (R04970, EC 1.3.1.10, 1.3.1.104). Catalysed by enoyl-[acyl-carrier protein] reductase I: Aaci_0980; enoyl-[acyl-carrier protein] reductase III: Aaci_2398, Aaci_2412.

beta-Oxidation (module M00087, complete in this genome)
Step 1: Palmitoyl-CoA <=> trans-Hexadec-2-enoyl-CoA. Palmitoyl-CoA + FAD <=> trans-Hexadec-2-enoyl-CoA + FADH2 (R01279, EC 1.3.8.7). Catalysed by acyl-CoA dehydrogenase: Aaci_0144, Aaci_0158.
Step 2: trans-Hexadec-2-enoyl-CoA <=> (S)-3-Hydroxyhexadecanoyl-CoA. (S)-3-Hydroxyhexadecanoyl-CoA <=> trans-Hexadec-2-enoyl-CoA + H2O (R04738, EC 4.2.1.17). Catalysed by enoyl-CoA hydratase: Aaci_0828.
Step 3: (S)-3-Hydroxyhexadecanoyl-CoA <=> 3-Oxopalmitoyl-CoA. (S)-3-Hydroxyhexadecanoyl-CoA + NAD+ <=> 3-Oxopalmitoyl-CoA + NADH + H+ (R04737, EC 1.1.1.35). Catalysed by 3-hydroxyacyl-CoA dehydrogenase: Aaci_1250; 3-hydroxyacyl-CoA dehydrogenase: Aaci_1594.
Step 4: 3-Oxopalmitoyl-CoA <=> Tetradecanoyl-CoA + Acetyl-CoA. Tetradecanoyl-CoA + Acetyl-CoA <=> CoA + 3-Oxopalmitoyl-CoA (R03991, EC 2.3.1.16). Catalysed by acetyl-CoA acyltransferase: Aaci_0147, Aaci_1457, Aaci_1595.
Step 5: Tetradecanoyl-CoA <=> trans-Tetradec-2-enoyl-CoA. Tetradecanoyl-CoA + FAD <=> trans-Tetradec-2-enoyl-CoA + FADH2 (R03990, EC 1.3.8.7). Catalysed by acyl-CoA dehydrogenase: Aaci_0144, Aaci_0158.
Step 6: trans-Tetradec-2-enoyl-CoA <=> (S)-3-Hydroxytetradecanoyl-CoA. (S)-3-Hydroxytetradecanoyl-CoA <=> trans-Tetradec-2-enoyl-CoA + H2O (R04740, EC 4.2.1.17). Catalysed by enoyl-CoA hydratase: Aaci_0828.
Step 7: (S)-3-Hydroxytetradecanoyl-CoA <=> 3-Oxotetradecanoyl-CoA. (S)-3-Hydroxytetradecanoyl-CoA + NAD+ <=> 3-Oxotetradecanoyl-CoA + NADH (R04739, EC 1.1.1.35). Catalysed by 3-hydroxyacyl-CoA dehydrogenase: Aaci_1250; 3-hydroxyacyl-CoA dehydrogenase: Aaci_1594.
Step 8: 3-Oxotetradecanoyl-CoA <=> Lauroyl-CoA + Acetyl-CoA. Lauroyl-CoA + Acetyl-CoA <=> CoA + 3-Oxotetradecanoyl-CoA (R03858, EC 2.3.1.16). Catalysed by acetyl-CoA acyltransferase: Aaci_0147, Aaci_1457, Aaci_1595.
Step 9: Lauroyl-CoA <=> 2-trans-Dodecenoyl-CoA. Lauroyl-CoA + FAD <=> 2-trans-Dodecenoyl-CoA + FADH2 (R03857, EC 1.3.8.7). Catalysed by acyl-CoA dehydrogenase: Aaci_0144, Aaci_0158.
Step 10: 2-trans-Dodecenoyl-CoA <=> (S)-3-Hydroxydodecanoyl-CoA. (S)-3-Hydroxydodecanoyl-CoA <=> 2-trans-Dodecenoyl-CoA + H2O (R04170, EC 4.2.1.17). Catalysed by enoyl-CoA hydratase: Aaci_0828.
Step 11: (S)-3-Hydroxydodecanoyl-CoA <=> 3-Oxododecanoyl-CoA. (S)-3-Hydroxydodecanoyl-CoA + NAD+ <=> 3-Oxododecanoyl-CoA + NADH + H+ (R04741, EC 1.1.1.35). Catalysed by 3-hydroxyacyl-CoA dehydrogenase: Aaci_1250; 3-hydroxyacyl-CoA dehydrogenase: Aaci_1594.
Step 12: 3-Oxododecanoyl-CoA <=> Decanoyl-CoA + Acetyl-CoA. Decanoyl-CoA + Acetyl-CoA <=> CoA + 3-Oxododecanoyl-CoA (R04742, EC 2.3.1.16). Catalysed by acetyl-CoA acyltransferase: Aaci_0147, Aaci_1457, Aaci_1595.
Step 13: Decanoyl-CoA <=> trans-Dec-2-enoyl-CoA. Decanoyl-CoA + FAD <=> trans-Dec-2-enoyl-CoA + FADH2 (R04754, EC 1.3.8.7). Catalysed by acyl-CoA dehydrogenase: Aaci_0144, Aaci_0158.
Step 14: trans-Dec-2-enoyl-CoA <=> (S)-Hydroxydecanoyl-CoA. (S)-Hydroxydecanoyl-CoA <=> trans-Dec-2-enoyl-CoA + H2O (R04744, EC 4.2.1.17). Catalysed by enoyl-CoA hydratase: Aaci_0828.
Step 15: (S)-Hydroxydecanoyl-CoA <=> 3-Oxodecanoyl-CoA. (S)-Hydroxydecanoyl-CoA + NAD+ <=> 3-Oxodecanoyl-CoA + NADH + H+ (R04743, EC 1.1.1.35). Catalysed by 3-hydroxyacyl-CoA dehydrogenase: Aaci_1250; 3-hydroxyacyl-CoA dehydrogenase: Aaci_1594.
Step 16: 3-Oxodecanoyl-CoA <=> Octanoyl-CoA + Acetyl-CoA. Octanoyl-CoA + Acetyl-CoA <=> CoA + 3-Oxodecanoyl-CoA (R03778, EC 2.3.1.16). Catalysed by acetyl-CoA acyltransferase: Aaci_0147, Aaci_1457, Aaci_1595.
Step 17: Octanoyl-CoA <=> trans-Oct-2-enoyl-CoA. Octanoyl-CoA + FAD <=> trans-Oct-2-enoyl-CoA + FADH2 (R03777, EC 1.3.8.7). Catalysed by acyl-CoA dehydrogenase: Aaci_0144, Aaci_0158.
Step 18: trans-Oct-2-enoyl-CoA <=> (S)-3-Hydroxyoctanoyl-CoA. (S)-3-Hydroxyoctanoyl-CoA <=> trans-Oct-2-enoyl-CoA + H2O (R04746, EC 4.2.1.17). Catalysed by enoyl-CoA hydratase: Aaci_0828.
Step 19: (S)-3-Hydroxyoctanoyl-CoA <=> 3-Oxooctanoyl-CoA. (S)-3-Hydroxyoctanoyl-CoA + NAD+ <=> 3-Oxooctanoyl-CoA + NADH + H+ (R04745, EC 1.1.1.35). Catalysed by 3-hydroxyacyl-CoA dehydrogenase: Aaci_1250; 3-hydroxyacyl-CoA dehydrogenase: Aaci_1594.
Step 20: 3-Oxooctanoyl-CoA <=> Hexanoyl-CoA + Acetyl-CoA. Hexanoyl-CoA + Acetyl-CoA <=> CoA + 3-Oxooctanoyl-CoA (R04747, EC 2.3.1.16). Catalysed by acetyl-CoA acyltransferase: Aaci_0147, Aaci_1457, Aaci_1595.
Step 21: Hexanoyl-CoA <=> trans-Hex-2-enoyl-CoA. Hexanoyl-CoA + FAD <=> trans-Hex-2-enoyl-CoA + FADH2 (R04751, EC 1.3.8.7). Catalysed by acyl-CoA dehydrogenase: Aaci_0144, Aaci_0158.
Step 22: trans-Hex-2-enoyl-CoA <=> (S)-Hydroxyhexanoyl-CoA. (S)-Hydroxyhexanoyl-CoA <=> trans-Hex-2-enoyl-CoA + H2O (R04749, EC 4.2.1.17). Catalysed by enoyl-CoA hydratase: Aaci_0828.
Step 23: (S)-Hydroxyhexanoyl-CoA <=> 3-Oxohexanoyl-CoA. (S)-Hydroxyhexanoyl-CoA + NAD+ <=> 3-Oxohexanoyl-CoA + NADH + H+ (R04748, EC 1.1.1.35). Catalysed by 3-hydroxyacyl-CoA dehydrogenase: Aaci_1250; 3-hydroxyacyl-CoA dehydrogenase: Aaci_1594.
Step 24: 3-Oxohexanoyl-CoA <=> Butanoyl-CoA + Acetyl-CoA. Acetyl-CoA + Butanoyl-CoA <=> CoA + 3-Oxohexanoyl-CoA (R01177, EC 2.3.1.16, 2.3.1.9). Catalysed by acetyl-CoA C-acetyltransferase: Aaci_2058; acetyl-CoA acyltransferase: Aaci_0147, Aaci_1457, Aaci_1595.
Step 25: Butanoyl-CoA <=> Crotonoyl-CoA. Butanoyl-CoA + FAD <=> FADH2 + Crotonoyl-CoA (R01175, EC 1.3.8.7). Catalysed by acyl-CoA dehydrogenase: Aaci_0144, Aaci_0158.
Step 26: Crotonoyl-CoA <=> (S)-3-Hydroxybutanoyl-CoA. (S)-3-Hydroxybutanoyl-CoA <=> Crotonoyl-CoA + H2O (R03026, EC 4.2.1.150, 4.2.1.17). Catalysed by enoyl-CoA hydratase: Aaci_0828; short-chain-enoyl-CoA hydratase: Aaci_2787.
Step 27: (S)-3-Hydroxybutanoyl-CoA <=> Acetoacetyl-CoA. (S)-3-Hydroxybutanoyl-CoA + NAD+ <=> Acetoacetyl-CoA + NADH + H+ (R01975, EC 1.1.1.35). Catalysed by 3-hydroxyacyl-CoA dehydrogenase: Aaci_1250; 3-hydroxyacyl-CoA dehydrogenase: Aaci_1594.
Step 28: Acetoacetyl-CoA <=> Acetyl-CoA. 2 Acetyl-CoA <=> CoA + Acetoacetyl-CoA (R00238, EC 2.3.1.16, 2.3.1.9). Catalysed by acetyl-CoA C-acetyltransferase: Aaci_2058; acetyl-CoA acyltransferase: Aaci_0147, Aaci_1457, Aaci_1595.

Citrate cycle (TCA cycle, Krebs cycle) (module M00009, complete in this genome)
Step 1: Acetyl-CoA + Oxaloacetate <=> Citrate. Citrate + CoA <=> Acetyl-CoA + H2O + Oxaloacetate (R00351, EC 2.3.3.1, 2.3.3.5). Catalysed by citrate synthase: Aaci_0798; 2-methylcitrate synthase: Aaci_2221.
Step 2: Citrate <=> Isocitrate. Citrate <=> cis-Aconitate + H2O (R01325, EC 4.2.1.3). Catalysed by aconitate hydratase A / 2-methylisocitrate dehydratase: Aaci_0916. Then: Isocitrate <=> cis-Aconitate + H2O (R01900, EC 4.2.1.3). Catalysed by aconitate hydratase A / 2-methylisocitrate dehydratase: Aaci_0916. Alternatively: Citrate <=> Isocitrate (R01324, EC 4.2.1.3). Catalysed by aconitate hydratase A / 2-methylisocitrate dehydratase: Aaci_0916.
Step 3: Isocitrate <=> 2-Oxoglutarate. Isocitrate + NADP+ <=> Oxalosuccinate + NADPH + H+ (R01899, EC 1.1.1.42). Catalysed by isocitrate dehydrogenase: Aaci_1557, Aaci_2348. Then: Oxalosuccinate <=> 2-Oxoglutarate + CO2 (R00268, EC 1.1.1.42). Catalysed by isocitrate dehydrogenase: Aaci_1557, Aaci_2348. Alternatively: Isocitrate + NADP+ <=> 2-Oxoglutarate + CO2 + NADPH + H+ (R00267, EC 1.1.1.42). Catalysed by isocitrate dehydrogenase: Aaci_1557, Aaci_2348. Alternatively: Isocitrate + NAD+ <=> 2-Oxoglutarate + CO2 + NADH + H+ (R00709, EC 1.1.1.41). Catalysed by isocitrate dehydrogenase (NAD+): Aaci_0450.
Step 4: 2-Oxoglutarate + Enzyme N6-(lipoyl)lysine => [Dihydrolipoyllysine-residue succinyltransferase] S-succinyldihydrolipoyllysine. 2-Oxoglutarate + Thiamin diphosphate <=> 3-Carboxy-1-hydroxypropyl-ThPP + CO2 (R00621, EC 1.2.4.2). Catalysed by 2-oxoglutarate dehydrogenase E1 component: Aaci_2144. Then: 3-Carboxy-1-hydroxypropyl-ThPP + Enzyme N6-(lipoyl)lysine <=> [Dihydrolipoyllysine-residue succinyltransferase] S-succinyldihydrolipoyllysine + Thiamin diphosphate (R03316, EC 1.2.4.2). Catalysed by 2-oxoglutarate dehydrogenase E1 component: Aaci_2144. Alternatively: 2-Oxoglutarate + Enzyme N6-(lipoyl)lysine <=> [Dihydrolipoyllysine-residue succinyltransferase] S-succinyldihydrolipoyllysine + CO2 (R01700, EC 1.2.4.2). Catalysed by 2-oxoglutarate dehydrogenase E1 component: Aaci_2144.
Step 5: [Dihydrolipoyllysine-residue succinyltransferase] S-succinyldihydrolipoyllysine => Succinyl-CoA + Enzyme N6-(dihydrolipoyl)lysine. Succinyl-CoA + Enzyme N6-(dihydrolipoyl)lysine <=> CoA + [Dihydrolipoyllysine-residue succinyltransferase] S-succinyldihydrolipoyllysine (R02570, EC 2.3.1.61). Catalysed by 2-oxoglutarate dehydrogenase E2 component (dihydrolipoamide succinyltransferase): Aaci_2143.
Step 6: Enzyme N6-(dihydrolipoyl)lysine <=> Enzyme N6-(lipoyl)lysine. Enzyme N6-(dihydrolipoyl)lysine + NAD+ <=> Enzyme N6-(lipoyl)lysine + NADH + H+ (R07618, EC 1.8.1.4). Catalysed by dihydrolipoyl dehydrogenase: Aaci_0454.
Step 7: Succinyl-CoA <=> Succinate. ATP + Succinate + CoA <=> ADP + Orthophosphate + Succinyl-CoA (R00405, EC 6.2.1.5). Catalysed by succinyl-CoA synthetase alpha subunit: Aaci_1376; succinyl-CoA synthetase beta subunit: Aaci_1375.
Step 8: Succinate <=> Fumarate. Quinone + Succinate <=> Hydroquinone + Fumarate (R02164, EC 1.3.5.1). Catalysed by succinate dehydrogenase flavoprotein subunit: Aaci_1862; succinate dehydrogenase iron-sulfur subunit: Aaci_1861; succinate dehydrogenase cytochrome b subunit: Aaci_1863.
Step 9: Fumarate <=> (S)-Malate. (S)-Malate <=> Fumarate + H2O (R01082, EC 4.2.1.2). Catalysed by fumarate hydratase, class I: Aaci_0733.
Step 10: (S)-Malate <=> Oxaloacetate. (S)-Malate + NAD+ <=> Oxaloacetate + NADH + H+ (R00342, EC 1.1.1.37). Catalysed by malate dehydrogenase: Aaci_2347. Alternatively: (S)-Malate + Quinone <=> Oxaloacetate + Hydroquinone (R00361, EC 1.1.5.4). Catalysed by malate dehydrogenase (quinone): Aaci_2142.

Valine/isoleucine biosynthesis, pyruvate => valine / 2-oxobutanoate => isoleucine (module M00019, complete in this genome)
Step 1: Pyruvate <=> (S)-2-Acetolactate. (S)-2-Acetolactate + CO2 <=> 2 Pyruvate (R00226, EC 2.2.1.6). Catalysed by acetolactate synthase I/II/III large subunit: Aaci_2229; acetolactate synthase I/III small subunit: Aaci_2228.
Step 2: (S)-2-Acetolactate <=> 3-Hydroxy-3-methyl-2-oxobutanoic acid (R05071, EC 1.1.1.86). Catalysed by ketol-acid reductoisomerase: Aaci_2227.
Step 3: 3-Hydroxy-3-methyl-2-oxobutanoic acid => (R)-2,3-Dihydroxy-3-methylbutanoate. (R)-2,3-Dihydroxy-3-methylbutanoate + NADP+ <=> 3-Hydroxy-3-methyl-2-oxobutanoic acid + NADPH + H+ (R04440, EC 1.1.1.86). Catalysed by ketol-acid reductoisomerase: Aaci_2227.
* Alternative to steps 2-3: (S)-2-Acetolactate => (R)-2,3-Dihydroxy-3-methylbutanoate. (R)-2,3-Dihydroxy-3-methylbutanoate + NADP+ <=> (S)-2-Acetolactate + NADPH + H+ (R04439, EC 1.1.1.86). Catalysed by ketol-acid reductoisomerase: Aaci_2227.
Step 4: (R)-2,3-Dihydroxy-3-methylbutanoate <=> 3-Methyl-2-oxobutanoic acid. (R)-2,3-Dihydroxy-3-methylbutanoate <=> 3-Methyl-2-oxobutanoic acid + H2O (R04441, EC 4.2.1.9). Catalysed by dihydroxy-acid dehydratase: Aaci_2230.
Step 5: 3-Methyl-2-oxobutanoic acid <=> L-Valine. L-Valine + 2-Oxoglutarate <=> 3-Methyl-2-oxobutanoic acid + L-Glutamate (R01214, EC 2.6.1.42). Catalysed by branched-chain amino acid aminotransferase: Aaci_2232.
Step 6: New starting compound: 2-Oxobutanoate <=> (S)-2-Aceto-2-hydroxybutanoate. Pyruvate + 2-Oxobutanoate <=> (S)-2-Aceto-2-hydroxybutanoate + CO2 (R08648, EC 2.2.1.6). Catalysed by acetolactate synthase I/II/III large subunit: Aaci_2229; acetolactate synthase I/III small subunit: Aaci_2228.
Step 7: (S)-2-Aceto-2-hydroxybutanoate <=> (R)-3-Hydroxy-3-methyl-2-oxopentanoate (R05069, EC 1.1.1.86). Catalysed by ketol-acid reductoisomerase: Aaci_2227.
Step 8: (R)-3-Hydroxy-3-methyl-2-oxopentanoate => (R)-2,3-Dihydroxy-3-methylpentanoate. (R)-2,3-Dihydroxy-3-methylpentanoate + NADP+ <=> (R)-3-Hydroxy-3-methyl-2-oxopentanoate + NADPH + H+ (R05068, EC 1.1.1.86). Catalysed by ketol-acid reductoisomerase: Aaci_2227.
Step 9: (R)-2,3-Dihydroxy-3-methylpentanoate <=> (S)-3-Methyl-2-oxopentanoic acid. (R)-2,3-Dihydroxy-3-methylpentanoate <=> (S)-3-Methyl-2-oxopentanoic acid + H2O (R05070, EC 4.2.1.9). Catalysed by dihydroxy-acid dehydratase: Aaci_2230.
Step 10: (S)-3-Methyl-2-oxopentanoic acid <=> L-Isoleucine. L-Isoleucine + 2-Oxoglutarate <=> (S)-3-Methyl-2-oxopentanoic acid + L-Glutamate (R02199, EC 2.6.1.42). Catalysed by branched-chain amino acid aminotransferase: Aaci_2232.

De novo purine biosynthesis, PRPP + glutamine => IMP (module M00048, complete in this genome)
Step 1: 5-Phospho-alpha-D-ribose 1-diphosphate + L-Glutamine <=> 5-Phosphoribosylamine. 5-Phosphoribosylamine + Diphosphate + L-Glutamate <=> L-Glutamine + 5-Phospho-alpha-D-ribose 1-diphosphate + H2O (R01072, EC 2.4.2.14). Catalysed by amidophosphoribosyltransferase: Aaci_0398.
Step 2: 5-Phosphoribosylamine <=> 5'-Phosphoribosylglycinamide. ATP + 5-Phosphoribosylamine + Glycine <=> ADP + Orthophosphate + 5'-Phosphoribosylglycinamide (R04144, EC 6.3.4.13). Catalysed by phosphoribosylamine---glycine ligase: Aaci_0401.
Step 3: 5'-Phosphoribosylglycinamide <=> 5'-Phosphoribosyl-N-formylglycinamide. 10-Formyltetrahydrofolate + 5'-Phosphoribosylglycinamide <=> Tetrahydrofolate + 5'-Phosphoribosyl-N-formylglycinamide (R04325, EC 2.1.2.2). Catalysed by phosphoribosylglycinamide formyltransferase 1: Aaci_0218.
Step 4: 5'-Phosphoribosyl-N-formylglycinamide <=> 2-(Formamido)-N1-(5'-phosphoribosyl)acetamidine. ATP + 5'-Phosphoribosyl-N-formylglycinamide + L-Glutamine + H2O <=> ADP + Orthophosphate + 2-(Formamido)-N1-(5'-phosphoribosyl)acetamidine + L-Glutamate (R04463, EC 6.3.5.3). Catalysed by phosphoribosylformylglycinamidine synthase subunit PurS: Aaci_0395; phosphoribosylformylglycinamidine synthase subunit PurQ / glutaminase: Aaci_0396; phosphoribosylformylglycinamidine synthase subunit PurL: Aaci_0397.
Step 5: 2-(Formamido)-N1-(5'-phosphoribosyl)acetamidine <=> Aminoimidazole ribotide. ATP + 2-(Formamido)-N1-(5'-phosphoribosyl)acetamidine <=> ADP + Orthophosphate + Aminoimidazole ribotide (R04208, EC 6.3.3.1). Catalysed by phosphoribosylformylglycinamidine cyclo-ligase: Aaci_0399.
Step 6: Aminoimidazole ribotide <=> 5-Carboxyamino-1-(5-phospho-D-ribosyl)imidazole. ATP + Aminoimidazole ribotide + HCO3- <=> ADP + Orthophosphate + 5-Carboxyamino-1-(5-phospho-D-ribosyl)imidazole (R07404, EC 6.3.4.18). Catalysed by 5-(carboxyamino)imidazole ribonucleotide synthase: Aaci_2132.
Step 7: 5-Carboxyamino-1-(5-phospho-D-ribosyl)imidazole <=> 1-(5-Phospho-D-ribosyl)-5-amino-4-imidazolecarboxylate (R07405, EC 5.4.99.18). Catalysed by 5-(carboxyamino)imidazole ribonucleotide mutase: Aaci_2133.
Step 8: 1-(5-Phospho-D-ribosyl)-5-amino-4-imidazolecarboxylate <=> 1-(5'-Phosphoribosyl)-5-amino-4-(N-succinocarboxamide)-imidazole. ATP + 1-(5-Phospho-D-ribosyl)-5-amino-4-imidazolecarboxylate + L-Aspartate <=> ADP + Orthophosphate + 1-(5'-Phosphoribosyl)-5-amino-4-(N-succinocarboxamide)-imidazole (R04591, EC 6.3.2.6). Catalysed by phosphoribosylaminoimidazole-succinocarboxamide synthase: Aaci_0394.
Step 9: 1-(5'-Phosphoribosyl)-5-amino-4-(N-succinocarboxamide)-imidazole <=> 1-(5'-Phosphoribosyl)-5-amino-4-imidazolecarboxamide. 1-(5'-Phosphoribosyl)-5-amino-4-(N-succinocarboxamide)-imidazole <=> Fumarate + 1-(5'-Phosphoribosyl)-5-amino-4-imidazolecarboxamide (R04559, EC 4.3.2.2). Catalysed by adenylosuccinate lyase: Aaci_0393.
Step 10: 1-(5'-Phosphoribosyl)-5-amino-4-imidazolecarboxamide <=> 1-(5'-Phosphoribosyl)-5-formamido-4-imidazolecarboxamide. 10-Formyltetrahydrofolate + 1-(5'-Phosphoribosyl)-5-amino-4-imidazolecarboxamide <=> Tetrahydrofolate + 1-(5'-Phosphoribosyl)-5-formamido-4-imidazolecarboxamide (R04560, EC 2.1.2.3). Catalysed by phosphoribosylaminoimidazolecarboxamide formyltransferase / IMP cyclohydrolase: Aaci_0400.
Step 11: 1-(5'-Phosphoribosyl)-5-formamido-4-imidazolecarboxamide <=> IMP. IMP + H2O <=> 1-(5'-Phosphoribosyl)-5-formamido-4-imidazolecarboxamide (R01127, EC 3.5.4.10). Catalysed by phosphoribosylaminoimidazolecarboxamide formyltransferase / IMP cyclohydrolase: Aaci_0400.

Glycolysis (Embden-Meyerhof pathway), glucose => pyruvate (module M00001, complete in this genome)
Step 1: alpha-D-Glucose <=> alpha-D-Glucose 6-phosphate. ATP + alpha-D-Glucose <=> ADP + alpha-D-Glucose 6-phosphate (R01786, EC 2.7.1.2). Catalysed by glucokinase: Aaci_0086.
Step 2: alpha-D-Glucose 6-phosphate <=> D-Fructose 6-phosphate (R13199, EC 5.3.1.9). Catalysed by glucose-6-phosphate isomerase: Aaci_0085.
Step 3: D-Fructose 6-phosphate <=> D-Fructose 1,6-bisphosphate. ATP + D-Fructose 6-phosphate <=> ADP + D-Fructose 1,6-bisphosphate (R00756, EC 2.7.1.11). Catalysed by 6-phosphofructokinase 1: Aaci_2135.
Step 4: D-Fructose 1,6-bisphosphate <=> Glycerone phosphate + D-Glyceraldehyde 3-phosphate (R01068, EC 4.1.2.13). Catalysed by fructose-bisphosphate aldolase, class I: Aaci_2134.
Step 5: Glycerone phosphate <=> D-Glyceraldehyde 3-phosphate. D-Glyceraldehyde 3-phosphate <=> Glycerone phosphate (R01015, EC 5.3.1.1). Catalysed by triosephosphate isomerase (TIM): Aaci_0742.
Step 6: D-Glyceraldehyde 3-phosphate <=> 3-Phospho-D-glyceroyl phosphate. D-Glyceraldehyde 3-phosphate + Orthophosphate + NAD+ <=> 3-Phospho-D-glyceroyl phosphate + NADH + H+ (R01061, EC 1.2.1.12). Catalysed by glyceraldehyde 3-phosphate dehydrogenase (phosphorylating): Aaci_2273.
Step 7: 3-Phospho-D-glyceroyl phosphate <=> 3-Phospho-D-glycerate. ATP + 3-Phospho-D-glycerate <=> ADP + 3-Phospho-D-glyceroyl phosphate (R01512, EC 2.7.2.3). Catalysed by phosphoglycerate kinase: Aaci_0741.
Step 8: 3-Phospho-D-glycerate <=> 2-Phospho-D-glycerate. 2-Phospho-D-glycerate <=> 3-Phospho-D-glycerate (R01518, EC 5.4.2.12). Catalysed by 2,3-bisphosphoglycerate-independent phosphoglycerate mutase: Aaci_0743.
Step 9: 2-Phospho-D-glycerate <=> Phosphoenolpyruvate. 2-Phospho-D-glycerate <=> Phosphoenolpyruvate + H2O (R00658, EC 4.2.1.11). Catalysed by enolase 1/2/3: Aaci_0744.
Step 10: Phosphoenolpyruvate <=> Pyruvate. ATP + Pyruvate <=> ADP + Phosphoenolpyruvate (R00200, EC 2.7.1.40). Catalysed by pyruvate kinase: Aaci_2352.

Lysine biosynthesis, acetyl-DAP pathway, aspartate => lysine (module M00525, complete in this genome)
Step 1: L-Aspartate <=> 4-Phospho-L-aspartate. ATP + L-Aspartate <=> ADP + 4-Phospho-L-aspartate (R00480, EC 2.7.2.4). Catalysed by aspartate kinase: Aaci_1230, Aaci_1449.
Step 2: 4-Phospho-L-aspartate <=> L-Aspartate 4-semialdehyde. L-Aspartate 4-semialdehyde + Orthophosphate + NADP+ <=> 4-Phospho-L-aspartate + NADPH + H+ (R02291, EC 1.2.1.11). Catalysed by aspartate-semialdehyde dehydrogenase: Aaci_1448.
Step 3: L-Aspartate 4-semialdehyde <=> (2S,4S)-4-Hydroxy-2,3,4,5-tetrahydrodipicolinate. L-Aspartate 4-semialdehyde + Pyruvate <=> (2S,4S)-4-Hydroxy-2,3,4,5-tetrahydrodipicolinate + H2O (R10147, EC 4.3.3.7). Catalysed by 4-hydroxy-tetrahydrodipicolinate synthase: Aaci_0341, Aaci_1450.
Step 4: (2S,4S)-4-Hydroxy-2,3,4,5-tetrahydrodipicolinate <=> 2,3,4,5-Tetrahydrodipicolinate. 2,3,4,5-Tetrahydrodipicolinate + NAD+ + H2O <=> (2S,4S)-4-Hydroxy-2,3,4,5-tetrahydrodipicolinate + NADH + H+ (R04198, EC 1.17.1.8). Catalysed by 4-hydroxy-tetrahydrodipicolinate reductase: Aaci_1656. Alternatively: 2,3,4,5-Tetrahydrodipicolinate + NADP+ + H2O <=> (2S,4S)-4-Hydroxy-2,3,4,5-tetrahydrodipicolinate + NADPH + H+ (R04199, EC 1.17.1.8). Catalysed by 4-hydroxy-tetrahydrodipicolinate reductase: Aaci_1656.
Step 5: 2,3,4,5-Tetrahydrodipicolinate <=> N-Acetyl-L-2-amino-6-oxopimelate. 2,3,4,5-Tetrahydrodipicolinate + Acetyl-CoA + H2O <=> N-Acetyl-L-2-amino-6-oxopimelate + CoA (R04364, EC 2.3.1.89). Catalysed by tetrahydrodipicolinate N-acetyltransferase: Aaci_2833.
Step 6: N-Acetyl-L-2-amino-6-oxopimelate <=> N6-Acetyl-LL-2,6-diaminoheptanedioate. N6-Acetyl-LL-2,6-diaminoheptanedioate + 2-Oxoglutarate <=> N-Acetyl-L-2-amino-6-oxopimelate + L-Glutamate (R04467, EC 2.6.1.-). Catalysed by aminotransferase: Aaci_2836.
Step 7: N6-Acetyl-LL-2,6-diaminoheptanedioate <=> LL-2,6-Diaminoheptanedioate. N6-Acetyl-LL-2,6-diaminoheptanedioate + H2O <=> Acetate + LL-2,6-Diaminoheptanedioate (R02733, EC 3.5.1.47). Catalysed by N-acetyldiaminopimelate deacetylase: Aaci_2834.
Step 8: LL-2,6-Diaminoheptanedioate <=> meso-2,6-Diaminoheptanedioate (R02735, EC 5.1.1.7). Catalysed by diaminopimelate epimerase: Aaci_1893.
Step 9: meso-2,6-Diaminoheptanedioate <=> L-Lysine. meso-2,6-Diaminoheptanedioate <=> L-Lysine + CO2 (R00451, EC 4.1.1.20). Catalysed by diaminopimelate decarboxylase: Aaci_0732.

Methionine biosynthesis, aspartate => homoserine => methionine (module M00017, complete in this genome)
Step 1: L-Aspartate <=> 4-Phospho-L-aspartate. Reaction R00480 (Aaci_1230, Aaci_1449), as in step 1 of module M00525.
Step 2: 4-Phospho-L-aspartate <=> L-Aspartate 4-semialdehyde. Reaction R02291 (Aaci_1448), as in step 2 of module M00525.
